AGORA2 Agrobacterium tumefaciens str Cherry 2E 2 2: Glyoxylate and dicarboxylate metabolism
Organism: Agrobacterium tumefaciens str Cherry 2E 2 2
20 reactions and 20 genes.

1. (R)-3-Hydroxybutanoyl-CoA:NADP+ oxidoreductase
   (R)-3-hydroxybutanoyl-CoA(4-) + NADP+ ⇌ Acetoacetyl-CoA + H+ + NADPH  (cytosol)
   Genes: H009_RS04415

2. Formate Dehydrogenase, EC 1.2.1.2
   Formate + NAD+ → CO2 + NADH  (cytosol)
   Genes: H009_RS24790 or H009_RS06955 or H009_RS09115

3. Glyoxylate synthase, reversible, EC 2.3.3.9
   CoA + H+ + L-malate ⇌ Acetyl-CoA + glyoxylate + H2O  (cytosol)
   Genes: 1281779.3.1837_45.peg

4. Glyoxylate Oxidase
   glyoxylate + H2O + NAD+ → 2 H+ + NADH + oxalate(2-)  (cytosol)
   Genes: H009_RS16930 or H009_RS23695 or H009_RS01065 or H009_RS16545 or H009_RS06320

5. Glycolate dehydrogenase (NAD), EC 1.1.1.26
   glyoxylate + H+ + NADH → glycolate + NAD+  (cytosol)
   Genes: H009_RS22415 and H009_RS22415

6. Glycolate oxidase, EC 1.1.3.15
   glycolate + O2 → glyoxylate + Hydrogen peroxide  (cytosol)
   Genes: unknown gene and H009_RS00830

7. Glycolate Dehydrogenase (NADP), EC 1.1.1.79
   glyoxylate + H+ + NADPH → glycolate + NADP+  (cytosol)
   Genes: H009_RS22415 and H009_RS22415

8. Glycolate oxidase, EC 1.1.3.15
   glycolate + Ubiquinone-8 → glyoxylate + Ubiquinol-8  (cytosol)
   Genes: H009_RS00830 and H009_RS24535 and H009_RS24540

9. Glycolate oxidase, EC 1.1.3.15
   glycolate + Menaquinone 8 → glyoxylate + Menaquinol 8  (cytosol)
   Genes: H009_RS00830 and H009_RS24535 and H009_RS24540

10. Glycolate oxidase, EC 1.1.3.15
   2-Demethylmenaquinone 8 + glycolate → 2-Demethylmenaquinol 8 + glyoxylate  (cytosol)
   Genes: H009_RS00830 and H009_RS24535 and H009_RS24540

11. hydroxypyruvate isomerase, EC 5.3.1.22
   3-hydroxypyruvate ⇌ 2-Hydroxy-3-oxopropanoate  (cytosol)
   Genes: H009_RS21105

12. tartronate semialdehyde reductase irreversible
   2-Hydroxy-3-oxopropanoate + H+ + NADH → D-glycerate + NAD+  (cytosol)
   Genes: H009_RS16040 or H009_RS04575

13. (R,R)-tartrate carboxy-lyase (D-glycerate-forming), EC 4.1.1.73
   H+ + L-tartrate ⇌ CO2 + D-glycerate  (cytosol)
   Genes: H009_RS23700 and H009_RS23700

14. tartronate semialdehyde reductase, NADP, EC 1.1.1.60
   2-Hydroxy-3-oxopropanoate + H+ + NADPH ⇌ D-glycerate + NADP+  (cytosol)
   Genes: H009_RS04575 or H009_RS16040

15. Ketohexokinase (D-Xylulose), EC 2.7.1.5
   ATP + D-xylulose → ADP + H+ + D-Xylulose 1-phosphate  (cytosol)

16. D-Fructose 1-Phosphate D-Glyceraldehyde-3-Phosphate-Lyase, EC 4.1.2.19
   D-Xylulose 1-phosphate ⇌ Dihydroxyacetone phosphate + glycolaldehyde  (cytosol)

17. lacaldehyde reductase (S-propane-1,2-diol forming), EC 1.1.1.77
   H+ + (S)-lactaldehyde + NADH ⇌ (S)-propane-1,2-diol + NAD+  (cytosol)

18. Phosphoglycolate Phosphatase, EC 3.1.3.18
   2-phosphonatoglycolate(3-) + H2O → glycolate + phosphate  (cytosol)
   Genes: H009_RS24280 or H009_RS05395

19. tartrate dehydrogenase, EC 1.1.1.93
   NAD+ + L-tartrate ⇌ H+ + NADH + Oxaloglycolate  (cytosol)
   Genes: H009_RS23700 and H009_RS23700

20. meso-Tartaric acid:NAD+ oxidoreductase, EC 1.1.1.93
   NAD+ + meso-Tartrate ⇌ H+ + NADH + Oxaloglycolate  (cytosol)
   Genes: H009_RS23700 and H009_RS23700

Genes: H009_RS04415, H009_RS24790, H009_RS06955, H009_RS09115, H009_RS16930, H009_RS23695, H009_RS01065, H009_RS16545, H009_RS06320, 1281779.3.1837_45.peg, H009_RS22415, H009_RS00830, H009_RS24535, H009_RS24540, H009_RS21105, H009_RS24280, H009_RS05395, H009_RS23700, H009_RS16040, H009_RS04575